SRR9275132.asm1 (Gibbons-Lab/2021_microbiome_course_data): genome-scale metabolic model of an organism or community that the file does not name
File SRR9275132.asm1.xml.gz in the GitHub repository Gibbons-Lab/2021_microbiome_course_data.
Description: This model was built with CarveMe version 1.5.1

The model has 2830 reactions, 1616 metabolites and 1214 genes. Metabolites by compartment: cytosol 1057, periplasm 286, extracellular space 273.
The model file names no subsystems; reactions are grouped by the subsystem or pathway that their identifiers have in BiGG, VMH, KEGG or MetaCyc, so a group may be only a fragment of its pathway.

Subsystems (reactions, genes):
- Exchange and demand reactions: 267, 0
- Transport, Inner Membrane: 248, 137
- Transport: 172, 150
- Alternate Carbon Metabolism: 134, 121
- Cofactor and Prosthetic Group Biosynthesis: 128, 165
- Glycerophospholipid metabolism: 117, 19
- Nucleotide Salvage Pathway: 116, 94
- Transport, Outer Membrane Porin: 103, 8
- PHAs Metabolism: 95, 3
- Transport, Outer Membrane: 61, 16
- Reactions with no subsystem: 53, 43
- Inorganic Ion Transport and Metabolism: 53, 72
- Oxidative Phosphorylation: 50, 74
- Amino Acid Metabolism: 48, 31
- Arginine and proline metabolism: 46, 47
- Transport, extracellular: 46, 45
- Nucleotide Metabolism: 46, 20
- Cell Envelope Biosynthesis: 45, 50
- Murein Recycling: 36, 35
- Glycolysis / Gluconeogenesis: 32, 61
- Purine and Pyrimidine Biosynthesis: 29, 53
- Methionine Metabolism: 28, 28
- Valine, leucine, and isoleucine metabolism: 26, 33
- Membrane Lipid Metabolism: 26, 19
- Cofactor and Prosthetic Group Metabolism: 26, 31
- Fatty Acid Metabolism: 25, 13
- Transport, ABC system: 22, 11
- Nitrogen metabolism: 21, 27
- Tyrosine, Tryptophan, and Phenylalanine Metabolism: 21, 37
- Pyruvate metabolism: 20, 32
- Pyrimidine metabolism: 20, 8
- Amino acids and related molecules: 19, 21
- Folate Metabolism: 19, 28
- Transport, solvent extrusion: 19, 12
- Histidine metabolism: 18, 28
- Cysteine Metabolism: 17, 33
- Threonine and Lysine Metabolism: 17, 33
- Butanoate metabolism: 16, 22
- Citric Acid Cycle: 16, 33
- Glycine and Serine Metabolism: 15, 27
- Pentose phosphate pathway: 15, 25
- Alternate Carbon and Nitrogen source, Dipeptide Metabolism: 14, 3
- Carbohydrates and related molecules: 12, 9
- Murein Biosynthesis: 12, 9
- Purine metabolism: 11, 9
- ATP-driven transport: 11, 14
- Xenobiotic tolerance: 11, 4
- Alanine and Aspartate Metabolism: 10, 23
- Alternate Carbon and Nitrogen source, Amines and Polyamines Metabolism: 10, 7
- Glycine, serine and threonine metabolism: 9, 10
- Aromatic Compound degradation: 9, 7
- Valine, leucine and isoleucine degradation: 9, 8
- Glutamate metabolism: 9, 21
- Carbohydrate Metabolism: 8, 6
- Nucleotides: 8, 10
- Lysine metabolism: 8, 5
- Starch and sucrose metabolism: 8, 8
- Secondary transporters: 8, 11
- Metabolite Repair: 8, 2
- Central Metabolism: 7, 11
- Fructose and mannose metabolism: 7, 10
- Lysine biosynthesis: 7, 7
- Vitamins and Cofactor Biosynthesis: 7, 5
- Fatty acid activation: 7, 8
- Iron uptake and metabolism: 7, 7
- Mannan Metabolism: 7, 1
- Methylglyoxal Metabolism: 6, 10
- Propanoate metabolism: 6, 6
- Glyoxylate and dicarboxylate metabolism: 6, 10
- Terpenoid backbone biosynthesis: 6, 6
- NAD Metabolism: 6, 6
- Polyprenyl Metabolism: 6, 4
- Nucleotides and nucleic acids: 5, 5
- Glyoxylate Metabolism: 5, 5
- Lipids: 5, 8
- Fatty Acid Degradation: 5, 8
- Energy Production and Conversion: 5, 4
- TCA cycle: 5, 13
- Redox Metabolism: 5, 7
- Tryptophan metabolism: 5, 7
- Transport of unknown mechanism: 5, 1
- Heavy Metal Tolerance: 5, 2
- Galactose metabolism: 5, 5
- Energy Metabolism: 5, 13
- Folate biosynthesis: 5, 5
- Pyrimidine catabolism: 5, 6
- Xylan Metabolism: 5, 3
- Anaplerotic Reactions: 5, 10
- Selenoamino acid metabolism: 4, 5
- Alginate biosynthesis: 4, 2
- Phenylalanine, tyrosine and tryptophan biosynthesis: 4, 5
- Oxidoreduction of electron transfer metabolites: 4, 7
- Fatty acid synthesis: 4, 10
- Lipid Metabolism: 4, 3
- Cell Wall/Membrane/Envelope Metabolism: 4, 4
- Amino acid metabolism: Valine, Leucine and Isoleucine biosynthesis: 3, 3
- Riboflavin metabolism: 3, 7
- Purine metabolism (De novo): 3, 4
- Sulfur metabolism: 3, 4
- Nicotinate and nicotinamide metabolism: 3, 3
- Cell Envelope Biosynthesis, Cellulose Metabolism: 3, 4
- Membrane bioenergetics: 3, 10
- One carbon pool by folate: 3, 5
- Glutathione metabolism: 3, 3
- Nitrite metabolism: 3, 3
- Respiratory chain: 3, 9
- Inorganic polyphosphates metabolism: 3, 2
- Stickland Reaction: 3, 3
- Channel-type facilitator: 3, 9
- Inositol phosphate metabolism: 3, 3
- Alternate Carbon: 2, 1
- Pantothenate and CoA biosynthesis: 2, 2
- Ubiquinone and other terpenoid-quinone biosynthesis: 2, 1
- Alanine, aspartate and glutamate metabolism: 2, 2
- Pentose and glucuronate interconversions: 2, 2
- aminophosphonate metabolism: 2, 2
- Phosphonate and phosphinate metabolism: 2, 2
- Thiamine metabolism: 2, 2
- Coenzymes and prosthetic groups: 2, 2
- Arabinogalactan biosynthesis: 2, 1
- Glycerolipid metabolism: 2, 5
- beta-Alanine metabolism: 2, 2
- Aromatic Compounds Degradation, Phenylacetyl CoA Catabolom: 2, 1
- Phosphate and sulfur: 2, 0
- Putative Transporters: 2, 2
- Glucan Metabolism: 2, 1
- Biomass and maintenance functions: 2, 3
- Gluconeogenesis: 2, 2
- Aminosugar metabolism: 2, 5
- Urea cycle and metabolism of amino groups: 1, 1
- Cofactor and Prosthetic Group Biosynthesis, Thiamine Metabolism: 1, 0
- PHB byosynthesis: 1, 1
- Aminosugars metabolism: 1, 1
- Alternate Carbon, Butanediol Metabolism: 1, 1
- Vitamins & Cofactor Biosynthesis: 1, 1
- Amino acid metabolism: Cysteine and Methionine metabolism: 1, 1
- IMP Biosynthesis: 1, 3
- 1 2 Propanediol Catabolism: 1, 2
- Ubiquinone Biosynthesis: 1, 1
- Cofactor and Prosthetic Group Biosynthesis, Pantothenate and CoA Biosynthesis: 1, 1
- Alternate Carbon and Nitrogen source, Nucleotide Metabolism: 1, 1
- Other Amino Acid Metabolism: 1, 2
- Other function: 1, 1
- Alternate Carbon and Nitrogen source, D Amino acids Metabolism: 1, 0
- Alternate Carbon and Nitrogen source, Ectoine Metabolism: 1, 0
- UTP/CTP de novo Synthesis: 1, 1
- Pyrimidine Biosynthesis: 1, 1
- Alternate Carbon, Ascorbate and Aldarate Metabolism: 1, 0
- Methionine Salvage: 1, 0
- Methane metabolism: 1, 7
- Cholesterol metabolism: 1, 6
- Vitamin B12 and protoheme metabolism: 1, 1
- Amino acid metabolism: Alanine, Aspartate and Glutamate metabolism: 1, 1
- Photorespiration/Glyoxylate Degredation: 1, 1
- Hydrogen production: 1, 3
- Teichoic acid biosynthesis: 1, 2
- Sulfite metabolism: 1, 0
- Citrate cycle (TCA cycle): 1, 1
- Fatty acid elongation: 1, 6
- Laminarine Metabolism: 1, 1
- Photosynthesis: 1, 1
- Cofactor and Prosthetic Group Biosynthesis, Terpenoid backbone biosynthesis: 1, 2
- Inositol Metabolism: 1, 1
- Cofactor biosynthesis: Folate biosynthesis: 1, 2
- Lysine degradation: 1, 1
- Porphyrin and chlorophyll metabolism: 1, 1
- Vitamin B6 metabolism: 1, 0
- Phenylalanine metabolism: 1, 1
- Glyoxylate Biosynthesis: 1, 0
- CoA Biosynthesis: 1, 1
- Translation: 1, 1
- ROS Detoxification: 1, 2
- Glycogen and sucrose metabolism: 1, 1
- FUM transport: 1, 1
- Thiamin Biosynthesis: 1, 1
- Peptidoglycan Metabolism: 1, 1
- UREA CYCLE: 1, 1

Biomass reaction Biomass reaction: 0.000223 10-Formyltetrahydrofolate + 0.513689 L-Alanine + 0.000223 S-Adenosyl-L-methionine + 0.295792 L-Arginine + 0.241055 L-Asparagine + 0.241055 L-Aspartate + 54.1248 ATP + 0.005205 Calcium + 0.005205 Chloride + 0.000576 Coenzyme A + 0.0001 Co2+ + 0.133508 CTP + 0.000709 Copper + 0.09158 L-Cysteine + 0.026166 DATP + 0.027017 DCTP + 0.027017 DGTP + 0.026166 DTTP + 0.000223 Flavin adenine dinucleotide oxidized + 0.006715 Fe2+ + 0.007808 Iron (Fe3+) + 0.26316 L-Glutamine + 0.26316 L-Glutamate + 0.612638 Glycine + 0.215096 GTP + 48.6015 H2O + 0.094738 L-Histidine + 0.290529 L-Isoleucine + 0.195193 Potassium + 0.450531 L-Leucine + 0.343161 L-Lysine + 0.153686 L-Methionine + 0.008675 Magnesium + 0.000223 5,10-Methylenetetrahydrofolate + 0.000691 Manganese + 0.0001 Menaquinol 8 + 0.001831 Nicotinamide adenine dinucleotide + 0.000447 Nicotinamide adenine dinucleotide phosphate + 0.185265 L-Phenylalanine + 0.221055 L-Proline + 0.000223 Pyridoxal 5'-phosphate + 0.000223 Riboflavin C17H20N4O6 + 0.215792 L-Serine + 0.004338 Sulfate + 0.000223 5,6,7,8-Tetrahydrofolate + 0.000223 Thiamine diphosphate + 0.253687 L-Threonine + 0.056843 L-Tryptophan + 0.137896 L-Tyrosine + 0.1 Undecaprenyl-diphospho-N-acetylmuramoyl-(N-acetylglucosamine)-L-ala-D-glu-meso-2,6-diaminopimeloyl-D-ala-D-ala + 0.144104 UTP + 0.423162 L-Valine + 0.000341 Zinc => 53.95 ADP + 53.95 H+ + 53.9457 Phosphate + 0.773903 Diphosphate